# Biosynthesis of secondary metabolites - Otolemur garnettii (small-eared galago) (part 2 of 3)
KEGG pathway oga01110
Organism: Otolemur garnettii (small-eared galago) (Eukaryotes > Animals > Mammals > Primates)
Projected from a reference pathway through KEGG orthologs, so not all of it need apply to this organism.

Further reactions
Pyruvate <=> Acetyl-CoA. Pyruvate + CoA + NAD+ <=> Acetyl-CoA + CO2 + NADH + H+ (R00209, EC 1.2.1.104). Catalysed by pyruvate dehydrogenase E1 component subunit alpha: PDHA1 (100953360), PDHA2 (100955166); pyruvate dehydrogenase E1 component subunit beta: PDHB (100960342); dihydrolipoyl dehydrogenase: DLD; pyruvate dehydrogenase E2 component (dihydrolipoyllysine-residue acetyltransferase): DLAT (100962586).
Oxaloacetate <=> Phosphoenolpyruvate. GTP + Oxaloacetate <=> GDP + Phosphoenolpyruvate + CO2 (R00431, EC 4.1.1.32). Catalysed by phosphoenolpyruvate carboxykinase (GTP): PCK2 (100941836), PCK1 (100963401).
Oxaloacetate <=> Phosphoenolpyruvate. ITP + Oxaloacetate <=> IDP + Phosphoenolpyruvate + CO2 (R00726, EC 4.1.1.32). Catalysed by phosphoenolpyruvate carboxykinase (GTP): PCK2, PCK1.
Sinapyl alcohol <=> Syringyl lignin (R03919, EC 1.11.1.7). Catalysed by peroxiredoxin 6: PRDX6 (100949747).
3,4-Dihydroxy-L-phenylalanine <=> Dopamine. 3,4-Dihydroxy-L-phenylalanine <=> Dopamine + CO2 (R02080, EC 4.1.1.28). Catalysed by aromatic-L-amino-acid/L-tryptophan decarboxylase: DDC.
Dopamine <=> 3,4-Dihydroxyphenylacetaldehyde. Dopamine + H2O + Oxygen <=> 3,4-Dihydroxyphenylacetaldehyde + Ammonia + Hydrogen peroxide (R04300, EC 1.4.3.21, 1.4.3.4). Catalysed by monoamine oxidase: MAOB (100944892), MAOA (100966845); primary-amine oxidase: 100950894, AOC2 (100951534), 111721718.
L-Tyrosine <=> 3-(4-Hydroxyphenyl)pyruvate. L-Tyrosine + H2O + Oxygen <=> 3-(4-Hydroxyphenyl)pyruvate + Ammonia + Hydrogen peroxide (R00729, EC 1.4.3.2). Catalysed by L-amino-acid oxidase: IL4I1 (100942041).
L-Tyrosine <=> 3,4-Dihydroxy-L-phenylalanine. L-Tyrosine + Oxygen <=> 3,4-Dihydroxy-L-phenylalanine + H2O (R00731, EC 1.14.18.1). Catalysed by tyrosinase: TYR (100962911).
L-Tyrosine <=> 3-(4-Hydroxyphenyl)pyruvate. L-Tyrosine + 2-Oxoglutarate <=> 3-(4-Hydroxyphenyl)pyruvate + L-Glutamate (R00734, EC 2.6.1.1, 2.6.1.5). Catalysed by tyrosine aminotransferase: TAT; aspartate aminotransferase, cytoplasmic: GOT1L1, GOT1; aspartate aminotransferase, mitochondrial: GOT2.
L-Tyrosine <=> Tyramine. L-Tyrosine <=> Tyramine + CO2 (R00736, EC 4.1.1.28). Catalysed by aromatic-L-amino-acid/L-tryptophan decarboxylase: DDC.
Tyramine <=> Dopamine. Tyramine + Oxygen + NADH + H+ <=> Dopamine + NAD+ + H2O (R02383, EC 1.14.18.1). Catalysed by tyrosinase: TYR.
L-Tyrosine <=> 3,4-Dihydroxy-L-phenylalanine. L-Tyrosine + Tetrahydrobiopterin + Oxygen <=> 3,4-Dihydroxy-L-phenylalanine + 4a-Hydroxytetrahydrobiopterin (R07212, EC 1.14.16.2). Catalysed by tyrosine 3-monooxygenase: TH (100957987).
Coniferyl alcohol <=> Guaiacyl lignin (R02596, EC 1.11.1.7). Catalysed by peroxiredoxin 6: PRDX6.
4-Coumaryl alcohol <=> p-Hydroxyphenyl lignin (R04007, EC 1.11.1.7). Catalysed by peroxiredoxin 6: PRDX6.
Dimethylallyl diphosphate <=> tRNA containing 6-isopentenyladenosine. Dimethylallyl diphosphate + tRNA adenine <=> Diphosphate + tRNA containing 6-isopentenyladenosine (R01122, EC 2.5.1.75). Catalysed by tRNA dimethylallyltransferase: TRIT1 (100945300).
Menaquinone <=> Menaquinol. Menaquinone + H+ + NADH <=> Menaquinol + NAD+ (R02964, EC 1.6.5.2). Catalysed by NAD(P)H dehydrogenase (quinone): NQO1 (100945369).
Menaquinol <=> 2,3-Epoxymenaquinone. 2,3-Epoxymenaquinone + Gla protein + H2O <=> Menaquinol + Gla protein precursor + CO2 + Oxygen (R09991, EC 4.1.1.90). Catalysed by vitamin K-dependent gamma-carboxylase: GGCX (100953290).
Menaquinone <=> 2,3-Epoxymenaquinone. 2,3-Epoxymenaquinone + Dithiothreitol <=> Menaquinone + Oxidized dithiothreitol + H2O (R09992, EC 1.17.4.4). Catalysed by vitamin-K-epoxide reductase (warfarin-sensitive): VKORC1 (100947581), VKORC1L1 (100952951).
Phylloquinol <=> Phylloquinone. Phylloquinone + NADH + H+ <=> Phylloquinol + NAD+ (R03816, EC 1.6.5.2). Catalysed by NAD(P)H dehydrogenase (quinone): NQO1.
Phylloquinone <=> Vitamin K1 epoxide. Phylloquinone + Oxidized dithiothreitol + H2O <=> Vitamin K1 epoxide + Dithiothreitol (R03511, EC 1.17.4.4). Catalysed by vitamin-K-epoxide reductase (warfarin-sensitive): VKORC1, VKORC1L1.
Phylloquinol <=> Vitamin K1 epoxide. Gla protein + Vitamin K1 epoxide + H2O <=> Gla protein precursor + Phylloquinol + CO2 + Oxygen (R05144, EC 4.1.1.90). Catalysed by vitamin K-dependent gamma-carboxylase: GGCX.
L-Histidine <=> Histamine. L-Histidine <=> Histamine + CO2 (R01167, EC 4.1.1.22). Catalysed by histidine decarboxylase: HDC (100948057).
2-Oxoglutarate <=> Succinyl-CoA. 2-Oxoglutarate + CoA + NAD+ <=> Succinyl-CoA + CO2 + NADH + H+ (R08549, EC 1.2.1.105). Catalysed by 2-oxoglutarate dehydrogenase E1 component: OGDHL (100945645), OGDH (100958844); dihydrolipoyl dehydrogenase: DLD; 2-oxoglutarate dehydrogenase E2 component (dihydrolipoamide succinyltransferase): DLST (100951019).
L-Glutamate <=> L-Glutamyl 5-phosphate. ATP + L-Glutamate <=> ADP + L-Glutamyl 5-phosphate (R00239, EC 2.7.2.11). Catalysed by delta-1-pyrroline-5-carboxylate synthetase: ALDH18A1 (100966445).
L-Glutamate <=> N-Acetyl-L-glutamate. Acetyl-CoA + L-Glutamate <=> CoA + N-Acetyl-L-glutamate (R00259, EC 2.3.1.1). Catalysed by N-acetylglutamate synthase: NAGS (100942802).
Uroporphyrinogen I <=> Coproporphyrinogen I. Uroporphyrinogen I <=> Coproporphyrinogen I + 4 CO2 (R04972, EC 4.1.1.37). Catalysed by uroporphyrinogen decarboxylase: UROD.
Coproporphyrinogen III <=> Coproporphyrin III. Coproporphyrinogen III + 3 Oxygen <=> Coproporphyrin III + 3 Hydrogen peroxide (R04178, EC 1.3.3.15). Catalysed by protoporphyrinogen/coproporphyrinogen III oxidase: PPOX.
Heme <=> Biliverdin. Heme + 3 [Reduced NADPH---hemoprotein reductase] + 3 Oxygen <=> Biliverdin + CO + Fe2+ + 3 [Oxidized NADPH---hemoprotein reductase] + 3 H2O (R00311, EC 1.14.14.18). Catalysed by heme oxygenase 1: HMOX1 (100965040); heme oxygenase 2: HMOX2 (100945366).
Heme <=> Heme O. Heme + H2O + trans,trans-Farnesyl diphosphate <=> Heme O + Diphosphate (R07411, EC 2.5.1.141). Catalysed by heme o synthase: 100949455.
Heme O <=> Heme A. Heme O + H2O + 2 Acceptor <=> Heme A + 2 Reduced acceptor (R07412, EC 1.17.99.9). Catalysed by heme a synthase: COX15 (100952076).
3-Phospho-D-glycerate <=> 3-Phospho-D-glyceroyl phosphate. ATP + 3-Phospho-D-glycerate <=> ADP + 3-Phospho-D-glyceroyl phosphate (R01512, EC 2.7.2.3). Catalysed by phosphoglycerate kinase: PGK1 (100957681), 100963376, PGK2 (100964531).
3-Phospho-D-glycerate <=> 3-Phosphonooxypyruvate. 3-Phospho-D-glycerate + NAD+ <=> 3-Phosphonooxypyruvate + NADH + H+ (R01513, EC 1.1.1.95). Catalysed by D-3-phosphoglycerate dehydrogenase / 2-oxoglutarate reductase: PHGDH (100966151).
L-Serine <=> Pyruvate. L-Serine <=> Pyruvate + Ammonia (R00220, EC 4.3.1.17, 4.3.1.19). Catalysed by L-serine/L-threonine ammonia-lyase: SDSL (100949132), SDS (100951869).
L-Serine <=> O-Phospho-L-serine. O-Phospho-L-serine + H2O <=> L-Serine + Orthophosphate (R00582, EC 3.1.3.3). Catalysed by phosphoserine phosphatase: PSPH (100954108).
O-Phospho-L-serine <=> 3-Phosphonooxypyruvate. O-Phospho-L-serine + 2-Oxoglutarate <=> 3-Phosphonooxypyruvate + L-Glutamate (R04173, EC 2.6.1.52). Catalysed by phosphoserine aminotransferase: PSAT1 (100947718).
L-Serine <=> L-Cysteine. L-Serine + Hydrogen sulfide <=> L-Cysteine + H2O (R00891, EC 4.2.1.22). Catalysed by cystathionine beta-synthase: CBS (100948655).
L-Serine <=> L-Cystathionine. L-Serine + L-Homocysteine <=> L-Cystathionine + H2O (R01290, EC 4.2.1.22). Catalysed by cystathionine beta-synthase: CBS.
L-Cystathionine <=> L-Cysteine. L-Cystathionine + H2O <=> L-Cysteine + Ammonia + 2-Oxobutanoate (R01001, EC 4.4.1.1). Catalysed by cystathionine gamma-lyase: CTH (100963157), 105888269.
L-Cystathionine <=> L-Homocysteine. L-Cystathionine + H2O <=> L-Homocysteine + Ammonia + Pyruvate (R01286, EC 4.4.1.13). Catalysed by kynurenine---oxoglutarate transaminase / cysteine-S-conjugate beta-lyase / glutamine---phenylpyruvate transaminase: KYAT1 (100942213), KYAT3 (100957806).
L-Homocysteine <=> L-Methionine. 5-Methyltetrahydrofolate + L-Homocysteine <=> Tetrahydrofolate + L-Methionine (R00946, EC 2.1.1.13). Catalysed by 5-methyltetrahydrofolate--homocysteine methyltransferase: MTR (100942993).
2-Oxo-5-methylthiopentanoic acid <=> Homomethionine. 2-Oxo-5-methylthiopentanoic acid + L-Amino acid <=> Homomethionine + 2-Oxo acid (R08622, EC 2.6.1.-). Catalysed by branched-chain amino acid aminotransferase: BCAT1, BCAT2.
L-Homocysteine <=> L-Methionine. Betaine + L-Homocysteine <=> N,N-Dimethylglycine + L-Methionine (R02821, EC 2.1.1.5). Catalysed by betaine-homocysteine S-methyltransferase: BHMT (100945871).
L-Homocysteine <=> L-Methionine. S-Methyl-L-methionine + L-Homocysteine <=> 2 L-Methionine (R11063, EC 2.1.1.10). Catalysed by homocysteine S-methyltransferase: BHMT2 (100945549).
D-Glycerate <=> 2-Phospho-D-glycerate. D-Glycerate + ATP <=> 2-Phospho-D-glycerate + ADP (R08572, EC 2.7.1.165). Catalysed by glycerate 2-kinase: GLYCTK (100946826).
2-Phospho-D-glycerate <=> Phosphoenolpyruvate. 2-Phospho-D-glycerate <=> Phosphoenolpyruvate + H2O (R00658, EC 4.2.1.11). Catalysed by enolase 1/2/3: ENO2 (100949162), ENO1 (100951463), ENO3 (100959539).
2-Phospho-D-glycerate <=> 3-Phospho-D-glycerate (R01518, EC 5.4.2.11). Catalysed by 2,3-bisphosphoglycerate-dependent phosphoglycerate mutase: 100942456, PGAM2 (100953071), 100965676; bisphosphoglycerate/phosphoglycerate mutase: BPGM (100956918).
Ammonia <=> L-Glutamine. L-Glutamine + H2O <=> L-Glutamate + Ammonia (R00256, EC 3.5.1.2, 6.3.5.5). Catalysed by glutaminase: GLS2 (100942507), GLS (100956041); carbamoyl-phosphate synthase / aspartate carbamoyltransferase / dihydroorotase: CAD.
L-Proline <=> (S)-1-Pyrroline-5-carboxylate. L-Proline + NAD+ <=> (S)-1-Pyrroline-5-carboxylate + NADH + H+ (R01248, EC 1.5.1.2). Catalysed by pyrroline-5-carboxylate reductase: PYCR1 (100949860), PYCR2 (100952187), PYCR3 (100965694).
L-Proline <=> (S)-1-Pyrroline-5-carboxylate. L-Proline + NADP+ <=> (S)-1-Pyrroline-5-carboxylate + NADPH + H+ (R01251, EC 1.5.1.2). Catalysed by pyrroline-5-carboxylate reductase: PYCR1, PYCR2, PYCR3.
L-Proline <=> (S)-1-Pyrroline-5-carboxylate. L-Proline + Quinone <=> (S)-1-Pyrroline-5-carboxylate + Hydroquinone (R01253, EC 1.5.5.2). Catalysed by proline dehydrogenase: 100963160.
ATP + Glycerol <=> ADP + sn-Glycerol 3-phosphate (R00847, EC 2.7.1.30). Catalysed by glycerol kinase: GK2 (100942697), GK (100956507).
ATP + Glycerone <=> ADP + Glycerone phosphate (R01011, EC 2.7.1.29). Catalysed by triose/dihydroxyacetone kinase / FAD-AMP lyase (cyclizing): TKFC (100958217).
ADP <=> ATP. ATP + H2O <=> ADP + Orthophosphate (R00086, EC 3.6.1.15, 3.6.1.5, 3.6.1.-). Catalysed by adenosinetriphosphatase: ENTPD2 (100965417); apyrase: ENTPD1 (100942682), ENTPD8 (100959453), ENTPD3 (100965533); nucleoside-triphosphatase: NTPCR (100951591).
ATP + 1-Acylglycerol <=> ADP + 1-Acyl-sn-glycerol 3-phosphate (R02757, EC 2.7.1.94). Catalysed by acylglycerol kinase: AGK (100954096).
Links 1-Acylglycerol and Glycerol. 1-Acylglycerol + H2O <=> Glycerol + Fatty acid (R01351, EC 3.1.1.23). Catalysed by acylglycerol lipase: MGLL (100952436); abhydrolase domain-containing protein 16A: ABHD16A (100940612).
Links Glycerol and D-Glyceraldehyde. Glycerol + NAD+ <=> D-Glyceraldehyde + NADH + H+ (R01036, EC 1.1.1.21). Catalysed by aldehyde reductase: 100957227, 100962268.
Links D-Glyceraldehyde and D-Glycerate. D-Glyceraldehyde + NAD+ + H2O <=> D-Glycerate + NADH + H+ (R01752, EC 1.2.1.3). Catalysed by aldehyde dehydrogenase (NAD+): ALDH1B1, ALDH2, ALDH3A2; aldehyde dehydrogenase family 9 member A1: ALDH9A1; aldehyde dehydrogenase family 7 member A1: ALDH7A1.
Links Glycerol and Triacylglycerol. Glycerol + Fatty acid <=> Triacylglycerol (R01350, EC 3.1.1.34). Catalysed by lipoprotein lipase: LPL (100948213).
Links Triacylglycerol and 1,2-Diacyl-sn-glycerol. Triacylglycerol + H2O <=> 1,2-Diacyl-sn-glycerol + Fatty acid (R02250, EC 3.1.1.3). Catalysed by bile salt-stimulated lipase: 100944819, CEL (100964581); patatin-like phospholipase domain-containing protein 3: PNPLA3 (100944146); pancreatic triacylglycerol lipase: PNLIP (100964348); pancreatic lipase-related protein 1: PNLIPRP1 (100963815); pancreatic lipase-related protein 2: PNLIPRP2 (100963499); pancreatic lipase-related protein 3: PNLIPRP3 (100948186); gastric triacylglycerol lipase: LIPF (100960535); patatin-like phospholipase domain-containing protein 2: PNPLA2 (100947855); hepatic triacylglycerol lipase: LIPC (100961808); endothelial lipase: LIPG (100941526).
1,2-Diacyl-sn-glycerol <=> Phosphatidate. Phosphatidate + H2O <=> 1,2-Diacyl-sn-glycerol + Orthophosphate (R02239, EC 3.1.3.4). Catalysed by phospholipid phosphatase: PLPP2 (100957012), PLPP1 (100962102), PLPP3 (100962888); phosphatidate phosphatase LPIN: LPIN2 (100947210), LPIN1 (100947333), LPIN3 (100949227); diacylglycerol diphosphate phosphatase / phosphatidate phosphatase: PLPP4 (100953657).
Phosphatidylserine <=> Phosphatidylethanolamine. Phosphatidylserine <=> Phosphatidylethanolamine + CO2 (R02055, EC 4.1.1.65). Catalysed by phosphatidylserine decarboxylase: PISD (100942849).
Phosphatidylethanolamine <=> Phosphatidate. Phosphatidylethanolamine + H2O <=> Ethanolamine + Phosphatidate (R02051, EC 3.1.4.4). Catalysed by phospholipase D1/2: PLD2 (100957225), PLD1 (100959450); phospholipase D3/4: PLD4 (100951117), PLD3 (100958779).
Phosphatidate <=> CDP-diacylglycerol. CTP + Phosphatidate <=> Diphosphate + CDP-diacylglycerol (R01799, EC 2.7.7.41). Catalysed by phosphatidate cytidylyltransferase: CDS2 (100956479), CDS1 (100964461).
Phosphatidylcholine <=> Phosphatidate. Phosphatidylcholine + H2O <=> Phosphatidate + Choline (R01310, EC 3.1.4.4). Catalysed by phospholipase D1/2: PLD2, PLD1; phospholipase D3/4: PLD4, PLD3.
Phosphatidate <=> 1-Acyl-sn-glycerol 3-phosphate. Phosphatidate + CoA <=> 1-Acyl-sn-glycerol 3-phosphate + Acyl-CoA (R02241, EC 2.3.1.51). Catalysed by lysophosphatidate acyltransferase: AGPAT1 (100953668), AGPAT2 (100956716); lysocardiolipin and lysophospholipid acyltransferase: LCLAT1 (100964546); lysophospholipid acyltransferase 1/2: MBOAT1 (100942502), MBOAT2 (100946077); lysophosphatidic acid acyltransferase / lysophosphatidylinositol acyltransferase: AGPAT4 (100949140), AGPAT3 (100951595); lysophosphatidiate acyltransferase: AGPAT5 (100952858).
1,2-Diacyl-sn-glycerol <=> Phosphatidate. ATP + 1,2-Diacyl-sn-glycerol <=> ADP + Phosphatidate (R02240, EC 2.7.1.107). Catalysed by diacylglycerol kinase (ATP): DGKD (100941725), DGKB (100944567), DGKI (100951987), DGKZ (100955369), DGKQ (100958974), DGKE (100960081), DGKG (100960288), DGKK (100964613), DGKH (100964879), DGKA (100966573).
Links Triacylglycerol and 1,2-Diacyl-sn-glycerol. Triacylglycerol + CoA <=> 1,2-Diacyl-sn-glycerol + Acyl-CoA (R02251, EC 2.3.1.20). Catalysed by diacylglycerol O-acyltransferase 1: DGAT1 (100961287); diacylglycerol O-acyltransferase 2: DGAT2 (100955161); 2-acylglycerol O-acyltransferase 3: MOGAT3 (100957238).
Phosphatidylcholine <=> (9Z,12Z,15Z)-Octadecatrienoic acid. Phosphatidylcholine + H2O <=> 1-Acyl-sn-glycero-3-phosphocholine + (9Z,12Z,15Z)-Octadecatrienoic acid (R07859, EC 3.1.1.4). Catalysed by secretory phospholipase A2: PLA2G1B (100941255), PLA2G10 (100948488), PLA2G3 (100948898), PLA2G12B (100949945), PLA2G12A (100951284), PLA2G2C (100953211), PLA2G2F (100953517), 100953834, 100956969, 100957278; phospholipase B1, membrane-associated: 100962464; cytosolic phospholipase A2: PLA2G4A (100943950), PLA2G4E (100963523), PLA2G4F (100965730), PLA2G4D (105887148); calcium-independent phospholipase A2: PLA2G6 (100949513); HRAS-like suppressor 3: 100958745.
Phosphatidylcholine <=> (9Z,12Z,15Z)-Octadecatrienoic acid. Phosphatidylcholine + H2O <=> 2-Acyl-sn-glycero-3-phosphocholine + (9Z,12Z,15Z)-Octadecatrienoic acid (R07860, EC 3.1.1.32). Catalysed by HRAS-like suppressor 3: 100958745.
Phosphatidylethanolamine <=> 1,2-Diacyl-sn-glycerol. Phosphatidylethanolamine + H2O <=> 1,2-Diacyl-sn-glycerol + Ethanolamine phosphate (R02052, EC 3.1.4.62). Catalysed by sphingomyelin synthase / ceramide phosphoethanolamine synthase / phosphatidylethanolamine phospholipase C: SGMS2 (100957457), SGMS1 (100957686); ceramide phosphoethanolamine synthase / phosphatidylethanolamine phospholipase C: SAMD8 (100963473).
Phosphatidylethanolamine <=> Phosphatidyl-N-methylethanolamine. S-Adenosyl-L-methionine + Phosphatidylethanolamine <=> S-Adenosyl-L-homocysteine + Phosphatidyl-N-methylethanolamine (R02056, EC 2.1.1.17). Catalysed by phosphatidylethanolamine/phosphatidyl-N-methylethanolamine N-methyltransferase: PEMT (100966889).
Phosphatidyl-N-methylethanolamine <=> Phosphatidyl-N-dimethylethanolamine. S-Adenosyl-L-methionine + Phosphatidyl-N-methylethanolamine <=> S-Adenosyl-L-homocysteine + Phosphatidyl-N-dimethylethanolamine (R03424, EC 2.1.1.71). Catalysed by phosphatidylethanolamine/phosphatidyl-N-methylethanolamine N-methyltransferase: PEMT.
Phosphatidyl-N-dimethylethanolamine <=> Phosphatidylcholine. S-Adenosyl-L-methionine + Phosphatidyl-N-dimethylethanolamine <=> S-Adenosyl-L-homocysteine + Phosphatidylcholine (R01320, EC 2.1.1.71). Catalysed by phosphatidylethanolamine/phosphatidyl-N-methylethanolamine N-methyltransferase: PEMT.
Phosphatidylethanolamine <=> 1,2-Diacyl-sn-glycerol. CDP-ethanolamine + 1,2-Diacyl-sn-glycerol <=> CMP + Phosphatidylethanolamine (R02057, EC 2.7.8.1). Catalysed by ethanolaminephosphotransferase: SELENOI (100956796); choline/ethanolamine phosphotransferase: CEPT1 (100963052).
Phosphatidylserine <=> Phosphatidylethanolamine. Phosphatidylethanolamine + L-Serine <=> Phosphatidylserine + Ethanolamine (R07376, EC 2.7.8.29). Catalysed by phosphatidylserine synthase 2: PTDSS2 (100964126).
ADP <=> ATP. ATP + NDP <=> ADP + Nucleoside triphosphate (R00331, EC 2.7.4.6). Catalysed by nucleoside-diphosphate kinase: NME6 (100943498), NME3 (100952412), NME7 (100957918), 100958643, 100964800, 100966399, NME4 (100966461); adenylate/nucleoside-diphosphate kinase: AK9 (100956952).
L-Ornithine <=> L-Glutamate 5-semialdehyde. L-Ornithine + 2-Oxoglutarate <=> L-Glutamate 5-semialdehyde + L-Glutamate (R00667, EC 2.6.1.13). Catalysed by ornithine--oxo-acid transaminase: OAT (100950936).
L-Glutamate 5-semialdehyde <=> L-Glutamyl 5-phosphate. L-Glutamate 5-semialdehyde + Orthophosphate + NADP+ <=> L-Glutamyl 5-phosphate + NADPH + H+ (R03313, EC 1.2.1.41). Catalysed by delta-1-pyrroline-5-carboxylate synthetase: ALDH18A1.
L-Ornithine <=> Putrescine. L-Ornithine <=> Putrescine + CO2 (R00670, EC 4.1.1.17). Catalysed by ornithine decarboxylase: ODC1 (100944501).
N-Methylputrescine <=> 1-Methylpyrrolinium. N-Methylputrescine + Oxygen + H+ <=> 1-Methylpyrrolinium + Hydrogen peroxide + Ammonia (R04027, EC 1.4.3.21). Catalysed by primary-amine oxidase: 100950894, AOC2, 111721718.
S-Adenosylmethioninamine + Putrescine <=> Spermidine. S-Adenosylmethioninamine + Putrescine <=> 5'-Methylthioadenosine + Spermidine (R01920, EC 2.5.1.16). Catalysed by spermidine synthase: SRM (100957445).
sn-Glycerol 3-phosphate <=> Glycerone phosphate. sn-Glycerol 3-phosphate + NAD+ <=> Glycerone phosphate + NADH + H+ (R00842, EC 1.1.1.8). Catalysed by glycerol-3-phosphate dehydrogenase (NAD+): GPD1 (100946205), GPD1L (100963021).
sn-Glycerol 3-phosphate <=> Glycerone phosphate. sn-Glycerol 3-phosphate + FAD <=> Glycerone phosphate + FADH2 (R00848, EC 1.1.5.3). Catalysed by glycerol-3-phosphate dehydrogenase: GPD2 (100966064).
sn-Glycerol 3-phosphate <=> 1-Acyl-sn-glycerol 3-phosphate. sn-Glycerol 3-phosphate + Acyl-CoA <=> 1-Acyl-sn-glycerol 3-phosphate + CoA (R00851, EC 2.3.1.15). Catalysed by glycerol-3-phosphate O-acyltransferase 1/2: GPAM (100945560), GPAT2 (100966614); glycerol-3-phosphate O-acyltransferase 3/4: GPAT4 (100947298), GPAT3 (100961852).
D-Ribulose 5-phosphate <=> D-Xylulose 5-phosphate (R01529, EC 5.1.3.1). Catalysed by ribulose-phosphate 3-epimerase: RPE (100959717).
4-Hydroxy-3-polyprenylbenzoate <=> 3,4-Dihydroxy-5-polyprenylbenzoate. 4-Hydroxy-3-polyprenylbenzoate + 2 Reduced [2Fe-2S] ferredoxin + Oxygen + 2 H+ <=> 3,4-Dihydroxy-5-polyprenylbenzoate + 2 Oxidized [2Fe-2S] ferredoxin + H2O (R08770, EC 1.14.15.45). Catalysed by 4-hydroxy-3-polyprenylbenzoate 5-hydroxylase / 2-methoxy-6-polyprenylphenol 4-hydroxylase: COQ6 (100947326).
3,4-Dihydroxy-5-polyprenylbenzoate <=> 3-Methoxy-4-hydroxy-5-polyprenylbenzoate. 3,4-Dihydroxy-5-polyprenylbenzoate + S-Adenosyl-L-methionine <=> 3-Methoxy-4-hydroxy-5-polyprenylbenzoate + S-Adenosyl-L-homocysteine (R08771, EC 2.1.1.114). Catalysed by polyprenyldihydroxybenzoate methyltransferase / 3-demethylubiquinol 3-O-methyltransferase: COQ3 (100961359).
3-Methoxy-4-hydroxy-5-polyprenylbenzoate <=> 2-Polyprenyl-6-methoxyphenol. 3-Methoxy-4-hydroxy-5-polyprenylbenzoate <=> 2-Polyprenyl-6-methoxyphenol + CO2 (R08772, EC 4.1.1.130). Catalysed by 4-hydroxy-3-methoxy-5-polyprenylbenzoate decarboxylase: COQ4 (100960756).
2-Polyprenyl-6-methoxyphenol <=> 2-Polyprenyl-6-methoxy-1,4-benzoquinone. 2-Polyprenyl-6-methoxyphenol + Oxygen <=> 2-Polyprenyl-6-methoxy-1,4-benzoquinone + H2O (R08773, EC 1.14.13.-). Catalysed by 4-hydroxy-3-polyprenylbenzoate 5-hydroxylase / 2-methoxy-6-polyprenylphenol 4-hydroxylase: COQ6.
2-Polyprenyl-6-methoxy-1,4-benzoquinone <=> 2-Polyprenyl-3-methyl-6-methoxy-1,4-benzoquinone. 2-Polyprenyl-6-methoxy-1,4-benzoquinone + S-Adenosyl-L-methionine <=> 2-Polyprenyl-3-methyl-6-methoxy-1,4-benzoquinone + S-Adenosyl-L-homocysteine (R08774). Catalysed by 2-methoxy-6-polyprenyl-1,4-benzoquinol methylase: COQ5.
2-Polyprenyl-3-methyl-6-methoxy-1,4-benzoquinone <=> 2-Polyprenyl-3-methyl-5-hydroxy-6-methoxy-1,4-benzoquinone. 2-Polyprenyl-3-methyl-6-methoxy-1,4-benzoquinone + Reduced acceptor + Oxygen <=> 2-Polyprenyl-3-methyl-5-hydroxy-6-methoxy-1,4-benzoquinone + Acceptor + H2O (R08775, EC 1.14.13.-). Catalysed by 3-demethoxyubiquinol 3-hydroxylase: COQ7.
2-Polyprenyl-3-methyl-5-hydroxy-6-methoxy-1,4-benzoquinone <=> Ubiquinone. 2-Polyprenyl-3-methyl-5-hydroxy-6-methoxy-1,4-benzoquinone + S-Adenosyl-L-methionine <=> Ubiquinone + S-Adenosyl-L-homocysteine (R08781, EC 2.1.1.64). Catalysed by polyprenyldihydroxybenzoate methyltransferase / 3-demethylubiquinol 3-O-methyltransferase: COQ3.
2-Polyprenyl-3-methyl-6-methoxy-1,4-benzoquinone <=> 2-Polyprenyl-3-methyl-5-hydroxy-6-methoxy-1,4-benzoquinone. 2-Polyprenyl-3-methyl-6-methoxy-1,4-benzoquinone + NADH + Oxygen <=> 2-Polyprenyl-3-methyl-5-hydroxy-6-methoxy-1,4-benzoquinone + NAD+ + H2O (R13408, EC 1.14.13.253). Catalysed by 3-demethoxyubiquinone 3-hydroxylase (NADH): COQ7.
D-Fructose 6-phosphate <=> D-Fructose 1,6-bisphosphate. ATP + D-Fructose 6-phosphate <=> ADP + D-Fructose 1,6-bisphosphate (R00756, EC 2.7.1.11). Catalysed by 6-phosphofructokinase 1: PFKL (100941799), PFKP (100943747), PFKM (100960601).
D-Fructose 1,6-bisphosphate <=> Glycerone phosphate + D-Glyceraldehyde 3-phosphate (R01068, EC 4.1.2.13). Catalysed by fructose-bisphosphate aldolase, class I: ALDOC (100952757), ALDOB (100958562), ALDOA (100960494).
D-Glyceraldehyde 3-phosphate <=> Glycerone phosphate (R01015, EC 5.3.1.1). Catalysed by triosephosphate isomerase (TIM): 100949576, TPI1 (100953065).
D-Glyceraldehyde 3-phosphate <=> 3-Phospho-D-glyceroyl phosphate. D-Glyceraldehyde 3-phosphate + Orthophosphate + NAD+ <=> 3-Phospho-D-glyceroyl phosphate + NADH + H+ (R01061, EC 1.2.1.12). Catalysed by glyceraldehyde 3-phosphate dehydrogenase (phosphorylating): 100954336, 100955453, 100959541; glyceraldehyde-3-phosphate dehydrogenase (phosphorylating), spermatogenic: GAPDHS (100945600).
D-Glyceraldehyde 3-phosphate + D-Fructose 6-phosphate <=> D-Erythrose 4-phosphate + D-Xylulose 5-phosphate. D-Fructose 6-phosphate + D-Glyceraldehyde 3-phosphate <=> D-Erythrose 4-phosphate + D-Xylulose 5-phosphate (R01067, EC 2.2.1.1). Catalysed by transketolase: TKTL2 (100944109), TKT (100951979), TKTL1 (100964216).
D-Glyceraldehyde 3-phosphate + Sedoheptulose 7-phosphate <=> D-Xylulose 5-phosphate + D-Ribose 5-phosphate. Sedoheptulose 7-phosphate + D-Glyceraldehyde 3-phosphate <=> D-Ribose 5-phosphate + D-Xylulose 5-phosphate (R01641, EC 2.2.1.1). Catalysed by transketolase: TKTL2, TKT, TKTL1.
D-Ribose 5-phosphate <=> 5-Phospho-alpha-D-ribose 1-diphosphate. ATP + D-Ribose 5-phosphate <=> AMP + 5-Phospho-alpha-D-ribose 1-diphosphate (R01049, EC 2.7.6.1). Catalysed by ribose-phosphate pyrophosphokinase: PRPS1 (100942242), PRPS1L1 (100958162), PRPS2 (100965097).
D-Ribose 5-phosphate <=> D-Ribulose 5-phosphate (R01056, EC 5.3.1.6). Catalysed by ribose 5-phosphate isomerase A: RPIA (100945195).
D-Glyceraldehyde 3-phosphate + Sedoheptulose 7-phosphate <=> D-Erythrose 4-phosphate + D-Fructose 6-phosphate. Sedoheptulose 7-phosphate + D-Glyceraldehyde 3-phosphate <=> D-Erythrose 4-phosphate + D-Fructose 6-phosphate (R08575, EC 2.2.1.2). Catalysed by transaldolase: TALDO1 (100948172).
D-Fructose 6-phosphate <=> D-Fructose 1,6-bisphosphate. D-Fructose 1,6-bisphosphate + H2O <=> D-Fructose 6-phosphate + Orthophosphate (R00762, EC 3.1.3.11). Catalysed by fructose-1,6-bisphosphatase I: FBP1 (100963037), FBP2 (100963356).
L-2-Aminoadipate <=> 2-Oxoadipate. L-2-Aminoadipate + 2-Oxoglutarate <=> 2-Oxoadipate + L-Glutamate (R01939, EC 2.6.1.39). Catalysed by kynurenine/2-aminoadipate aminotransferase: AADAT (100945586).
2-Oxoadipate <=> Glutaryl-CoA. 2-Oxoadipate + CoA + NAD+ <=> Glutaryl-CoA + CO2 + NADH + H+ (R01933, EC 1.2.1.-). Catalysed by dihydrolipoyl dehydrogenase: DLD; 2-oxoglutarate dehydrogenase E2 component (dihydrolipoamide succinyltransferase): DLST; 2-oxoadipate dehydrogenase E1 component: DHTKD1 (100959733).
Glutaryl-CoA <=> Crotonoyl-CoA. Glutaryl-CoA + Electron-transferring flavoprotein <=> Crotonoyl-CoA + Reduced electron-transferring flavoprotein + CO2 (R02488, EC 1.3.8.6). Catalysed by glutaryl-CoA dehydrogenase: GCDH (100953385).
